oxidative_stress_state (tracykuper/mimics): Methionine metabolism
Organism: Pseudomonas aeruginosa UCBPP-PA14
3 reactions and 3 genes.

reaction | equation | compartment | EC | gene rule | PMID
rxn00141: Adenosylhomocysteinase | H2O + S-Adenosyl-homocysteine -> Homocysteine + Adenosine | default | 3.3.1.1 | sahH | -
rxn00126: Methionine adenosyltransferase | H2O + ATP + L-Methionine -> Phosphate + PPi + S-Adenosyl-L-methionine + H+ | default | 2.5.1.6 | metK | -
rxn00127: Adenosylmethionine decarboxylase | S-Adenosyl-L-methionine + H+ -> CO2 + S-Adenosylmethioninamine | default | 4.1.1.50 | speD | - Closed in the default model.

Genes: sahH, metK, speD